Cardiolipin Biosynthesis CL(20:5(5Z,8Z,11Z,14Z,17Z)/20:4(5Z,8Z,11Z,14Z)/20:4(5Z,8Z,11Z,14Z)/22:6(4Z,7Z,10Z,13Z,16Z,19Z)) (SMP0336662)

Organism: Mus musculus
Category: Metabolite Pathway / Metabolic

Summary
Cardiolipin (CL) is an important component of the inner mitochondrial membrane where it constitutes about 20% of the total lipid composition. It is essential for the optimal function of numerous enzymes that are involved in mitochondrial energy metabolism (Wikipedia). Cardiolipin biosynthesis occurs mainly in the mitochondria, but there also exists an alternative synthesis route for CDP-diacylglycerol that takes place in the endoplasmic reticulum. This second route may supplement this pathway. All membrane-localized enzymes are coloured dark green in the image. First, dihydroxyacetone phosphate (or glycerone phosphate) from glycolysis is used by the cytosolic enzyme glycerol-3-phosphate dehydrogenase [NAD(+)] to synthesize sn-glycerol 3-phosphate. Second, the mitochondrial outer membrane enzyme glycerol-3-phosphate acyltransferase esterifies an acyl-group to the sn-1 position of sn-glycerol 3-phosphate to form 1-acyl-sn-glycerol 3-phosphate (lysophosphatidic acid or LPA). Third, the enzyme 1-acyl-sn-glycerol-3-phosphate acyltransferase converts LPA into phosphatidic acid (PA or 1,2-diacyl-sn-glycerol 3-phosphate) by esterifying an acyl-group to the sn-2 position of the glycerol backbone. PA is then transferred to the inner mitochondrial membrane to continue cardiolipin synthesis. Fourth, magnesium-dependent phosphatidate cytidylyltransferase catalyzes the conversion of PA into CDP-diacylglycerol. Fifth, CDP-diacylglycerol--glycerol-3-phosphate 3-phosphatidyltransferase synthesizes phosphatidylglycerophosphate (PGP). Sixth, phosphatidylglycerophosphatase and protein-tyrosine phosphatase dephosphorylates PGP to form phosphatidylglycerol (PG). Last, cardiolipin synthase catalyzes the synthesis of cardiolipin by transferring a phosphatidyl group from a second CDP-diacylglycerol to PG. It requires a divalent metal cation cofactor.

References
PMID 3027100, PMID 3755721, PMID 3015943, PMID 1721057, PMID 16682971, PMID 16141072